One subsystem of SRR9219813.asm1 (Gibbons-Lab/2021_microbiome_course_data), a genome-scale metabolic model of an organism or community that the file does not name: 7 reactions and 4 genes.
The model file names no subsystems; reactions are grouped by the subsystem or pathway that their identifiers have in BiGG, VMH, KEGG or MetaCyc, so a group may be only a fragment of its pathway.

1. Hydroxymethylglutaryl CoA reductase, EC 1.1.1.34
   CoA + R Mevalonate + 2 NADP+ ⇌ 2 H+ + Hydroxymethylglutaryl CoA + 2 NADPH  (cytosol)
   Genes: k141_13_118

2. Mevalonate kinase  atp, EC 2.7.1.36
   ATP + R Mevalonate → R 5 Phosphomevalonate + ADP + H+  (cytosol)
   Genes: k141_10_60

3. Phosphomevalonate kinase, EC 2.7.4.2
   R 5 Phosphomevalonate + ATP → R 5 Diphosphomevalonate + ADP  (cytosol)
   Genes: k141_10_58

4. Diphosphomevalonate decarboxylase, EC 4.1.1.33
   R 5 Diphosphomevalonate + ATP → ADP + CO2 + Isopentenyl diphosphate + Phosphate  (cytosol)
   Genes: k141_10_59

5. Mevalonate kinase  ctp, EC 2.7.1.36
   CTP + R Mevalonate → R 5 Phosphomevalonate + CDP + H+  (cytosol)
   Genes: k141_10_60

6. Mevalonate kinase  gtp, EC 2.7.1.36
   GTP + R Mevalonate → R 5 Phosphomevalonate + GDP + H+  (cytosol)
   Genes: k141_10_60

7. Mevalonate kinase  utp, EC 2.7.1.36
   R Mevalonate + UTP → R 5 Phosphomevalonate + H+ + UDP  (cytosol)
   Genes: k141_10_60

Genes: k141_10_59, k141_13_118, k141_10_60, k141_10_58

Subsystem: Sterol Biosynthesis